Flagellar assembly - Porphyrobacter sp. ULC335
KEGG pathway poru02040
Organism: Porphyrobacter sp. ULC335 (Prokaryotes > Bacteria > Alphaproteobacteria > Porphyrobacter)
The steps and any description are KEGG's general ones. This genome's genes are matched to them by orthology.
Only part of this genome's gene assignments is listed here.
Class: Cellular Processes > Cell motility

[Genes]
- rpoN (KVF90_02165): RNA polymerase sigma-54 factor [K03092]
